Pyrimidine synthesis in Homo sapiens
Subsystem of recon3d_qflux (kemplab/FBA-pipeline), a genome-scale metabolic model of Homo sapiens. It holds 24 reactions and 22 genes.

reaction | equation | compartment | EC | gene rule | PMID
Dihydoorotic Acid Dehydrogenase (Quinone 10) | Ubiquinone-10 [mitochondrion] + (S)-Dihydroorotate [cytosol] => Ubiquinol-10 [mitochondrion] + Orotate [cytosol] | several | 1.3.3.1 | DHODH | 10727948
Orotate Phosphoribosyltransferase | Diphosphate + Orotidine 5'-Phosphate <=> Orotate + 5-Phospho-Alpha-D-Ribose 1-Diphosphate | cytosol | 2.4.2.10 | UMPS | -
Uracil Phosphoribosyltransferase | Uracil + 5-Phospho-Alpha-D-Ribose 1-Diphosphate => Diphosphate + Uridine-5'-Monophosphate | cytosol | 2.4.2.9 | UPRT | -
Uridine Kinase (ATP:Uridine) | ATP + Uridine => H+ + ADP + Uridine-5'-Monophosphate | cytosol | 2.7.1.48 | (UCKL1) or (UCK2) or (UCK1) | -
DTMP Kinase | Deoxyadenosine Triphosphate + Deoxythymidine-5'-Phosphate <=> Deoxyadenosine Diphosphate + Deoxythymidine-5'-Diphosphate | mitochondrion | 2.7.4.9 | - | -
Nucleoside-Diphosphate Kinase | Deoxyadenosine Triphosphate + Deoxythymidine-5'-Diphosphate <=> Deoxyadenosine Diphosphate + Deoxythymidine-5'-Triphosphate | mitochondrion | 2.7.4.6 | NME4 | -
DTMP Kinase | Deoxyadenosine Triphosphate + Deoxythymidine-5'-Phosphate <=> Deoxyadenosine Diphosphate + Deoxythymidine-5'-Diphosphate | nucleus | 2.7.4.9 | - | -
Nucleoside-Diphosphate Kinase | Deoxyadenosine Triphosphate + Deoxythymidine-5'-Diphosphate <=> Deoxyadenosine Diphosphate + Deoxythymidine-5'-Triphosphate | nucleus | 2.7.4.6 | (NME1) or (NME2) | -
Nucleoside-Diphosphate Kinase | Deoxyadenosine Triphosphate + Deoxythymidine-5'-Diphosphate <=> Deoxyadenosine Diphosphate + Deoxythymidine-5'-Triphosphate | cytosol | 2.7.4.6 | - | -
Pyruvate Kinase | H+ + Phosphoenolpyruvate + Deoxythymidine-5'-Diphosphate <=> Pyruvate + Deoxythymidine-5'-Triphosphate | cytosol | 2.7.1.40 | PKM | -
Ribonucleoside-Diphosphate Reductase | Uridine-5'-TrIphosphate + Reduced Thioredoxin <=> H2O + Deoxyuridine-5'-Triphosphate + Oxidized Thioredoxin | mitochondrion | 1.17.4.1 | - | -
Ribonucleoside-Diphosphate Reductase | Uridine-5'-TrIphosphate + Reduced Thioredoxin <=> H2O + Deoxyuridine-5'-Triphosphate + Oxidized Thioredoxin | nucleus | 1.17.4.1 | RRM2B | -
Thymidine Kinase | Deoxyguanosine-5'-Triphosphate + Deoxyuridine <=> H+ + Deoxyguanosine-5'-Diphosphate + Deoxyuridine-5'-Monophosphate | cytosol | 2.7.1.21 | - | -
Thymidine Kinase | Deoxyguanosine-5'-Triphosphate + Deoxyuridine <=> H+ + Deoxyguanosine-5'-Diphosphate + Deoxyuridine-5'-Monophosphate | mitochondrion | 2.7.1.21 | TK2 | -
DTMP Kinase in Mitochondria | ATP + Deoxythymidine-5'-Phosphate => ADP + Deoxythymidine-5'-Diphosphate | mitochondrion | 2.7.4.12, 2.7.4.13, 2.7.4.9 | DTYMK | -
Urik3 | Iinosine-5'-Triphosphate + Uridine => H+ + Inosine-5'-Diphosphate + Uridine-5'-Monophosphate | cytosol | 3.2.1.18 | - | -
Carbamoyl-Phosphate Synthase (Glutamine-Hydrolysing) | H2O + 2 ATP + Bicarbonate + L-Glutamine => 2 H+ + 2 ADP + Orthophosphate + L-Glutamate + Carbamoyl Phosphate | cytosol | 6.3.5.5 | CAD | -
Aspartate Carbamoyltransferase (Reversible) | L-Aspartate + Carbamoyl Phosphate <=> H+ + Orthophosphate + N-Carbamoyl-L-Aspartate | cytosol | 2.1.3.2 | CAD | -
Dihydroorotase | H2O + (S)-Dihydroorotate <=> H+ + N-Carbamoyl-L-Aspartate | cytosol | 3.5.2.3 | CAD | -
CTP Synthase (Glutamine) | H2O + ATP + L-Glutamine + Uridine-5'-TrIphosphate => 2 H+ + ADP + Orthophosphate + L-Glutamate + Cytidine-5'-Triphosphate | cytosol | 6.3.4.2 | (CTPS1) or (CTPS2) | -
Orotidine-5'-Phosphate Decarboxylase | H+ + Orotidine 5'-Phosphate => CO2 + Uridine-5'-Monophosphate | cytosol | 4.1.1.23 | UMPS | -
HMR_4182 | GTP + Cytidine => H+ + GDP + Cytidine 5'-Monophosphate | cytosol | 2.7.1.- | (FGGY) or (FN3K) or (FN3KRP) or (NOL9) or (FAM20B) | -
DCTP Deaminase | H2O + H+ + Deoxycytidine-5'-Triphosphate => Ammonium + Deoxyuridine-5'-Triphosphate | cytosol | 3.5.4.13 | - | -
Uracil Hydro-Lyase (Adding D-Ribose 5-Phosphate;Pseudouridine-5'-Phosphate-Forming) | H2O + Pseudouridine 5'-Phosphate <=> Uracil + Alpha-D-Ribose 5-Phosphate | cytosol | 4.2.1.70 | RPUSD4 | -

Genes: CAD, DHODH, UMPS, UCKL1, UCK2, UCK1, NME4, NME1, NME2, RRM2B, TK2, PKM, DTYMK, CTPS1, CTPS2, FGGY, FN3K, FN3KRP, NOL9, FAM20B, UPRT, RPUSD4